One subsystem of MYb375 (Mvgnu/glyclact), a genome-scale metabolic model of an organism or community that the file does not name: 8 reactions and 9 genes.
The model file names no subsystems; reactions are grouped by the subsystem or pathway that their identifiers have in BiGG, VMH, KEGG or MetaCyc, so a group may be only a fragment of its pathway.

1. Isocitrate lyase, EC 4.1.3.1
   Isocitrate => Glyoxylate + Succinate  (cytosol)
   Genes: NOEGBLFC_02105

2. Malate synthase, EC 2.3.3.9
   Acetyl-CoA + Glyoxylate + H2O => Coenzyme A + H+ + L-Malate  (cytosol)
   Genes: NOEGBLFC_02106

3. Malic enzyme (NAD), EC 1.1.1.38, 1.1.1.39
   L-Malate + Nicotinamide adenine dinucleotide => CO2 + Nicotinamide adenine dinucleotide - reduced + Pyruvate  (cytosol)
   Genes: NOEGBLFC_04070

4. Malic enzyme (NADP), EC 1.1.1.40
   L-Malate + Nicotinamide adenine dinucleotide phosphate => CO2 + Nicotinamide adenine dinucleotide phosphate - reduced + Pyruvate  (cytosol)
   Genes: NOEGBLFC_04309

5. Inorganic diphosphatase, EC 3.6.1.1
   H2O + Diphosphate => H+ + 2 Phosphate  (cytosol)
   Genes: NOEGBLFC_02270 or NOEGBLFC_04359 or NOEGBLFC_04507

6. Inorganic triphosphatase, EC 3.6.1.25
   H2O + Inorganic triphosphate => H+ + Phosphate + Diphosphate  (cytosol)
   Genes: NOEGBLFC_02270 or NOEGBLFC_04359

7. Phosphoenolpyruvate carboxylase, EC 4.1.1.31
   CO2 + H2O + Phosphoenolpyruvate => H+ + Oxaloacetate + Phosphate  (cytosol)
   Genes: NOEGBLFC_01265

8. Phosphoenolpyruvate carboxykinase, EC 4.1.1.49
   ATP + Oxaloacetate => ADP + CO2 + Phosphoenolpyruvate  (cytosol)
   Genes: NOEGBLFC_00088

Subsystem: Anaplerotic Reactions